Riboflavin metabolism in Corynebacterium glutamicum ATCC 13032
Subsystem of Corynebacterium glutamicum ATCC 13032 (ModelSEED/ProjectNotebooks), a genome-scale metabolic model of Corynebacterium glutamicum ATCC 13032. It holds 9 reactions and 6 genes.
The model file names no subsystems; reactions are grouped by the subsystem or pathway that their identifiers have in BiGG, VMH, KEGG or MetaCyc, so a group may be only a fragment of its pathway.

- 3 H2O + GTP → PPi + 2,5-Diamino-6-(5'-phosphoribosylamino)-4-pyrimidineone + Formate + H+ in the cytosol. GTP 7,8-8,9-dihydrolase (pyrophosphate-forming) (EC 3.5.4.25), encoded by peg_2031.
- 2,5-Diamino-6-(5'-phosphoribosylamino)-4-pyrimidineone + H+ + H2O → NH3 + 5-Amino-6--5-phosphoribosylaminouracil in the cytosol. 2,5-Diamino-6-hydroxy-4-(5-phosphoribosylamino)-pyrimidine (EC 3.5.4.26), encoded by peg_2081.
- NADP + 5-Amino-6--5-phosphoribitylaminouracil ⇌ NADPH + 5-Amino-6--5-phosphoribosylaminouracil + H+ in the cytosol. 5-amino-6-(5-phosphoribitylamino)uracil:NADP+ 1'-oxidoreductase (EC 1.1.1.193), encoded by peg_2081.
- 5-Amino-6--5-phosphoribitylaminouracil + H2O → 4--1-D-Ribitylamino-5-aminouracil + Phosphate + H+ in the cytosol. pyrimidine phosphatase (EC 3.1.3.-, 3.1.3.104), encoded by GAP.
- 4--1-D-Ribitylamino-5-aminouracil + 3-4-dihydroxy-2-butanone4-phosphate ⇌ Phosphate + H+ + 2 H2O + 6-7-Dimethyl-8--1-D-ribityllumazine in the cytosol. 6,7-Dimethyl-8-(1-D-ribityl)lumazine:6,7-dimethyl-8-(1-D-ribityl) (EC 2.5.1.78), encoded by peg_2030.
- 2 6-7-Dimethyl-8--1-D-ribityllumazine → 4--1-D-Ribitylamino-5-aminouracil + Riboflavin in the cytosol. 6,7-Dimethyl-8-(1-D-ribityl)lumazine:6,7-dimethyl-8-(1-D-ribityl) (EC 2.5.1.9), encoded by peg_2032.
- ATP + Riboflavin ⇌ FMN + ADP in the cytosol. ATP:riboflavin 5'-phosphotransferase (EC 2.7.1.26), encoded by peg_1465.
- FMN + ATP → PPi + FAD in the cytosol. ATP:FMN adenylyltransferase (EC 2.7.7.2), encoded by peg_1465.
- D-Ribulose5-phosphate → Formate + H+ + 3-4-dihydroxy-2-butanone4-phosphate in the cytosol. 3,4-Dihydroxy-2-butanone 4-phosphate synthase (EC 4.1.99.12), encoded by peg_2031.